Lactobacillus rhamnosus LRHMDP2 (Tjmoutinho/Lactobacillus): Fructose and mannose metabolism
Organism: Lacticaseibacillus rhamnosus LRHMDP2
10 reactions and 18 genes.
The model file names no subsystems; reactions are grouped by the subsystem or pathway that their identifiers have in BiGG, VMH, KEGG or MetaCyc, so a group may be only a fragment of its pathway.

1. D-sorbitol-6-phosphate:NAD 2-oxidoreductase, EC 1.1.1.140
   NAD + Sorbitol 6-phosphate <=> NADH + H+ + D-fructose-6-phosphate  (cytosol)
   Genes: 1203258_._5_._peg_._40 or 1203258_._5_._peg_._40

2. ATP:6-deoxy-L-galactose 1-phosphotransferase, EC 2.7.1.52
   ATP + L-Fucose <=> ADP + H+ + L-Fucose 1-phosphate  (cytosol)
   Genes: 1203258_._5_._peg_._1048

3. ATP:D-fructose 1-phosphotransferase, EC 2.7.1.3
   ATP + D-Fructose <=> ADP + H+ + D-fructose-1-phosphate  (cytosol)
   Genes: 1203258_._5_._peg_._2364

4. ATP:D-fructose-1-phosphate 6-phosphotransferase, EC 2.7.1.56
   ATP + D-fructose-1-phosphate <=> ADP + H+ + D-fructose-1,6-bisphosphate  (cytosol)
   Genes: ((1203258_._5_._peg_._1345 or 1203258_._5_._peg_._331 or 1203258_._5_._peg_._39) and 1203258_._5_._peg_._1048) or 1203258_._5_._peg_._317

5. D-Fructose 1-phosphate D-glyceraldehyde-3-phosphate-lyase, EC 4.1.2.13
   D-fructose-1-phosphate <=> Glycerone-phosphate + D-Glyceraldehyde  (cytosol)
   Genes: 1203258_._5_._peg_._1772 or 1203258_._5_._peg_._201

6. L-Rhamnulose-1-phosphate lactaldehyde-lyase, EC 4.1.2.19
   L-Rhamnulose 1-phosphate <=> Glycerone-phosphate + L-Lactaldehyde  (cytosol)
   Genes: (1203258_._5_._peg_._1311 or 1203258_._5_._peg_._446) or (1203258_._5_._peg_._1244 or 1203258_._5_._peg_._1765)

7. L-fucose aldose-ketose-isomerase, EC 5.3.1.25, 5.3.1.3
   L-Fucose <=> L-Fuculose  (cytosol)
   Genes: 1203258_._5_._peg_._1313

8. L-Rhamnose ketol-isomerase, EC 5.3.1.14
   L-Rhamnose <=> L-Rhamnulose  (cytosol)
   Genes: 1203258_._5_._peg_._1310 or 1203258_._5_._peg_._1310

9. ATP:L-rhamnulose 1-phosphotransferase, EC 2.7.1.5
   ATP + L-Rhamnulose <=> ADP + H+ + L-Rhamnulose 1-phosphate  (cytosol)
   Genes: 1203258_._5_._peg_._1308 or 1203258_._5_._peg_._1314

10. D-Mannose 6-phosphate 1,6-phosphomutase, EC 5.4.2.8
   D-mannose-6-phosphate <=> D-Mannose1-phosphate  (cytosol)
   Genes: 1203258_._5_._peg_._1402

Genes: 1203258_._5_._peg_._1345, 1203258_._5_._peg_._331, 1203258_._5_._peg_._39, 1203258_._5_._peg_._1048, 1203258_._5_._peg_._317, 1203258_._5_._peg_._1308, 1203258_._5_._peg_._1314, 1203258_._5_._peg_._40, 1203258_._5_._peg_._2364, 1203258_._5_._peg_._1772, 1203258_._5_._peg_._201, 1203258_._5_._peg_._1313, 1203258_._5_._peg_._1310, 1203258_._5_._peg_._1311, 1203258_._5_._peg_._446, 1203258_._5_._peg_._1244, 1203258_._5_._peg_._1765, 1203258_._5_._peg_._1402